Path2Models BMID000000141414: Thiamine metabolism
Organism: Legionella pneumophila serogroup 1 (strain 2300/99 Alcoy)
13 reactions and 8 genes.
The model assigns no subsystems; reactions are grouped by the KEGG pathway of their KEGG reaction, so a group may be only a fragment of its pathway. Arrows are two-way because the pipeline did not curate directions.

1. ATP:thiamine-diphosphate phosphotransferase (MNXR55955_i), EC 2.7.4.15, 2.7.6.2
   Thiamin triphosphate + ADP <=> ATP + Thiamine diphosphate  (intracellular)
   Genes: lpa_03642
   KEGG R00616

2. ATP:thiamin-phosphate phosphotransferase (MNXR55959_i), EC 2.7.4.16
   ATP + thiamine(1+) monophosphate(2-) <=> ADP + Thiamine diphosphate  (intracellular)
   Genes: lpa_01128 or MetaCyc_GHRR_837_MONOMER
   KEGG R00617

3. ATP:thiamine diphosphotransferase (MNXR59170_i), EC 2.7.6.2
   H(+) + AMP + Thiamine diphosphate <=> ATP + Thiamine  (intracellular)
   Genes: lpa_03642
   KEGG R00619

4. Thiamin diphosphate phosphohydrolase (MNXR55934_i), EC 3.6.1.15
   H2O + Thiamine diphosphate <=> H(+) + thiamine(1+) monophosphate(2-) + phosphate  (intracellular)
   Genes: lpa_01128
   KEGG R00615

5. 2-methyl-4-amino-5-hydroxymethylpyrimidine-diphosphate:4-methyl-5-(2-phosphoethyl)-thiazole 2-methyl-4-aminopyridine-5-methenyltransferase (MNXR55960_i), EC 2.5.1.3
   H(+) + 2-Methyl-4-amino-5-hydroxymethylpyrimidine diphosphate + 4-methyl-5-(2-phosphonatooxyethyl)thiazole(2-) <=> diphosphate(3-) + thiamine(1+) monophosphate(2-)  (intracellular)
   Genes: lpa_02278 or MetaCyc_GHRR_1679_MONOMER
   KEGG R03223

6. Thiamin-triphosphate phosphohydrolase (MNXR55944_i), EC 3.6.1.28
   Thiamin triphosphate + H2O <=> H(+) + Thiamine diphosphate + phosphate  (intracellular)
   Genes: lpa_03642
   KEGG R00618

7. glycine oxidase (MNXR17317_i), EC 1.4.3.19
   2-iminoacetate <=> glycine  (intracellular)
   Genes: lpa_02274
   KEGG R07463

8. L-cysteine:[ThiI] sulfurtransferase (MNXR48815_i), EC 2.8.1.7
   L-cysteine zwitterion + [Enzyme]-cysteine <=> L-alanine zwitterion + [Enzyme]-S-sulfanylcysteine  (intracellular)
   Genes: lpa_00949 or lpa_02530
   KEGG R07460

9. ATP:4-amino-2-methyl-5-phosphomethylpyrimidine phosphotransferase (MNXR55840_i), EC 2.7.4.7
   2-Methyl-4-amino-5-hydroxymethylpyrimidine diphosphate + ADP <=> ATP + 4-amino-2-methyl-5-phosphonatomethylpyrimidine(2-)  (intracellular)
   Genes: lpa_02278
   KEGG R04509

10. ATP:4-amino-5-hydroxymethyl-2-methylpyrimidine 5-phosphotransferase (MNXR2985_i), EC 2.7.1.49
   H(+) + ADP + 4-amino-2-methyl-5-phosphonatomethylpyrimidine(2-) <=> ATP + 4-amino-5-hydroxymethyl-2-methylpyrimidine  (intracellular)
   Genes: lpa_02278
   KEGG R03471

11. 1-Deoxy-D-xylulose-5-phosphate pyruvate-lyase (carboxylating) (MNXR1819_i), EC 2.2.1.7
   H(+) + pyruvate + D-glyceraldehyde 3-phosphate <=> CO(2) + 1-deoxy-D-xylulose 5-phosphate(2-)  (intracellular)
   KEGG R05636

12. 2-(2-carboxy-4-methylthiazol-5-yl)ethyl phosphate isomerase (MNXR19154_i), EC 5.3.99.10
   2-(2-carboxy-4-methylthiazol-5-yl)ethyl phosphate <=> (R,Z)- 2-(2-carboxy-4-methylthiazol-5(2H)-ylidene)ethyl phosphate  (intracellular)
   KEGG R09977

13. ATP:4-methyl-5-(2-hydroxyethyl)-thiazole 2-phosphotransferase (MNXR2946_i), EC 2.7.1.50
   H(+) + ADP + 4-methyl-5-(2-phosphonatooxyethyl)thiazole(2-) <=> ATP + 5-(2-hydroxyethyl)-4-methylthiazole  (intracellular)
   Genes: MetaCyc_GHRR_1679_MONOMER
   KEGG R04448

Genes: lpa_03642, lpa_01128, MetaCyc_GHRR_837_MONOMER, lpa_02274, lpa_00949, lpa_02530, lpa_02278, MetaCyc_GHRR_1679_MONOMER